Butanoate metabolism in Saccharomyces cerevisiae S288C
Subsystem of The Consensus Genome-Scale Metabolic Model of Yeast (hongzhonglu/digital_cell_course), a genome-scale metabolic model of Saccharomyces cerevisiae S288C. It holds 6 reactions and 5 genes.

1. (R,R)-butanediol dehydrogenase (r_0003), EC 1.1.1.4
   (R,R)-2,3-butanediol + NAD <=> (R)-acetoin + H+ + NADH  (cytoplasm)
   Genes: BDH1

2. acetaldehyde condensation (r_0095), EC 4.1.1.-, 4.1.1.1, 4.1.1.43, 4.1.1.74
   2 acetaldehyde => (R)-acetoin  (cytoplasm)
   Genes: PDC6 or PDC1 or PDC5
   Evidence: PMID 12902239

3. (R)-Acetoin:NAD+ oxidoreductase (r_4153), EC 1.1.1.303
   H+ + NADH + diacetyl => (R)-acetoin + NAD  (cytoplasm)
   Genes: BDH2
   Note: added after new annotation (PR #142) | rxnDirection curated (PR #227)

4. Probable diacetyl reductase [(R)-acetoin forming] 2 (EC 1.1.1.303) (r_4154)
   NAD [nucleus] + (R)-acetoin [nucleus] <=> H+ [cytoplasm] + diacetyl [nucleus] + NADH [nucleus]
   Genes: BDH2
   Note: added after new annotation (PR #142)

5. Acetoacetate:CoA ligase (AMP-forming) (r_4396), EC 6.2.1.16
   ATP + coenzyme A + acetoacetate => acetoacetyl-CoA + AMP + diphosphate  (cytoplasm)
   Note: added after the Biolog update (PR #149); rhea:16117;acetoacetate_C Source

6. meso-2,3-butanediol dehydrogenase (r_4763), EC 1.1.1.-
   NAD + meso-2,3-butanediol <=> H+ + NADH + acetoin  (cytoplasm)
   Genes: BDH2 or BDH1
   Note: New rxns from databases curation (PR #304)